# Biosynthesis of amino acids - Methanofervidicoccus sp. A16
KEGG pathway metf01230
Organism: Methanofervidicoccus sp. A16 (Prokaryotes > Archaea > Methanobacteriota > Methanofervidicoccus)
Genes are placed on KEGG's reference pathway by orthology. The organism may not use every step.
Class: Pathway map

This map presents a modular architecture of the biosynthesis pathways of twenty amino acids, which may be viewed as consisting of the core part and its extensions. The core part is the KEGG module for conversion of three-carbon compounds from glyceraldehyde-3P to pyruvate, together with the pathways around serine and glycine. This KEGG module is the most conserved one in the KEGG MODULE database and is found in almost all the completely sequenced genomes. The extensions are the pathways containing the reaction modules RM001, RM033, RM032, and RM002 for biosynthesis of branched-chain amino acids (left) and basic amino acids (bottom), and the pathways for biosynthesis of histidine and aromatic amino acids (top right). It is interesting to note that the so-called essential amino acids that cannot be synthesized in human and other organisms generally appear in these extensions. Furthermore, the bottom extension of basic amino acids appears to be most divergent containing multiple pathways for lysine biosynthesis and multiple gene sets for arginine biosynthesis.

[Valine/isoleucine biosynthesis, pyruvate => valine / 2-oxobutanoate => isoleucine (module M00019, complete in this genome)]
1) Pyruvate => (S)-2-Acetolactate. (S)-2-Acetolactate + CO2 <=> 2 Pyruvate (R00226, EC 2.2.1.6). Catalysed by acetolactate synthase I/II/III large subunit: ilvB (CFE53_05750), CFE53_06225; acetolactate synthase I/III small subunit: ilvN (CFE53_05755).
2) (S)-2-Acetolactate <=> 3-Hydroxy-3-methyl-2-oxobutanoic acid (R05071, EC 1.1.1.86). Catalysed by ketol-acid reductoisomerase: CFE53_02260.
3) 3-Hydroxy-3-methyl-2-oxobutanoic acid => (R)-2,3-Dihydroxy-3-methylbutanoate. (R)-2,3-Dihydroxy-3-methylbutanoate + NADP+ <=> 3-Hydroxy-3-methyl-2-oxobutanoic acid + NADPH + H+ (R04440, EC 1.1.1.86). Catalysed by ketol-acid reductoisomerase: CFE53_02260.
  Alternative to steps 2-3: (S)-2-Acetolactate => (R)-2,3-Dihydroxy-3-methylbutanoate. (R)-2,3-Dihydroxy-3-methylbutanoate + NADP+ <=> (S)-2-Acetolactate + NADPH + H+ (R04439, EC 1.1.1.86). Catalysed by ketol-acid reductoisomerase: CFE53_02260.
4) (R)-2,3-Dihydroxy-3-methylbutanoate => 3-Methyl-2-oxobutanoic acid. (R)-2,3-Dihydroxy-3-methylbutanoate <=> 3-Methyl-2-oxobutanoic acid + H2O (R04441, EC 4.2.1.9). Catalysed by dihydroxy-acid dehydratase: ilvD (CFE53_03905).
5) 3-Methyl-2-oxobutanoic acid <=> L-Valine. L-Valine + 2-Oxoglutarate <=> 3-Methyl-2-oxobutanoic acid + L-Glutamate (R01214, EC 2.6.1.42). Catalysed by branched-chain amino acid aminotransferase: CFE53_02975.
6) New starting compound: 2-Oxobutanoate => (S)-2-Aceto-2-hydroxybutanoate. Pyruvate + 2-Oxobutanoate <=> (S)-2-Aceto-2-hydroxybutanoate + CO2 (R08648, EC 2.2.1.6). Catalysed by acetolactate synthase I/II/III large subunit: ilvB, CFE53_06225; acetolactate synthase I/III small subunit: ilvN.
7) (S)-2-Aceto-2-hydroxybutanoate <=> (R)-3-Hydroxy-3-methyl-2-oxopentanoate (R05069, EC 1.1.1.86). Catalysed by ketol-acid reductoisomerase: CFE53_02260.
8) (R)-3-Hydroxy-3-methyl-2-oxopentanoate => (R)-2,3-Dihydroxy-3-methylpentanoate. (R)-2,3-Dihydroxy-3-methylpentanoate + NADP+ <=> (R)-3-Hydroxy-3-methyl-2-oxopentanoate + NADPH + H+ (R05068, EC 1.1.1.86). Catalysed by ketol-acid reductoisomerase: CFE53_02260.
9) (R)-2,3-Dihydroxy-3-methylpentanoate => (S)-3-Methyl-2-oxopentanoic acid. (R)-2,3-Dihydroxy-3-methylpentanoate <=> (S)-3-Methyl-2-oxopentanoic acid + H2O (R05070, EC 4.2.1.9). Catalysed by dihydroxy-acid dehydratase: ilvD.
10) (S)-3-Methyl-2-oxopentanoic acid <=> L-Isoleucine. L-Isoleucine + 2-Oxoglutarate <=> (S)-3-Methyl-2-oxopentanoic acid + L-Glutamate (R02199, EC 2.6.1.42). Catalysed by branched-chain amino acid aminotransferase: CFE53_02975.

[Lysine biosynthesis, DAP aminotransferase pathway, aspartate => lysine (module M00527, complete in this genome)]
1) L-Aspartate => 4-Phospho-L-aspartate. ATP + L-Aspartate <=> ADP + 4-Phospho-L-aspartate (R00480, EC 2.7.2.4). Catalysed by aspartate kinase: CFE53_03945.
2) 4-Phospho-L-aspartate => L-Aspartate 4-semialdehyde. L-Aspartate 4-semialdehyde + Orthophosphate + NADP+ <=> 4-Phospho-L-aspartate + NADPH + H+ (R02291, EC 1.2.1.11). Catalysed by aspartate-semialdehyde dehydrogenase: asd (CFE53_03750).
3) L-Aspartate 4-semialdehyde => (2S,4S)-4-Hydroxy-2,3,4,5-tetrahydrodipicolinate. L-Aspartate 4-semialdehyde + Pyruvate <=> (2S,4S)-4-Hydroxy-2,3,4,5-tetrahydrodipicolinate + H2O (R10147, EC 4.3.3.7). Catalysed by 4-hydroxy-tetrahydrodipicolinate synthase: CFE53_05830.
4) (2S,4S)-4-Hydroxy-2,3,4,5-tetrahydrodipicolinate => 2,3,4,5-Tetrahydrodipicolinate. 2,3,4,5-Tetrahydrodipicolinate + NAD+ + H2O <=> (2S,4S)-4-Hydroxy-2,3,4,5-tetrahydrodipicolinate + NADH + H+ (R04198, EC 1.17.1.8). Catalysed by 4-hydroxy-tetrahydrodipicolinate reductase: dapB (CFE53_06130). Alternatively: 2,3,4,5-Tetrahydrodipicolinate + NADP+ + H2O <=> (2S,4S)-4-Hydroxy-2,3,4,5-tetrahydrodipicolinate + NADPH + H+ (R04199, EC 1.17.1.8). Catalysed by 4-hydroxy-tetrahydrodipicolinate reductase: dapB.
5) 2,3,4,5-Tetrahydrodipicolinate => LL-2,6-Diaminoheptanedioate. LL-2,6-Diaminoheptanedioate + 2-Oxoglutarate <=> 2,3,4,5-Tetrahydrodipicolinate + L-Glutamate + H2O (R07613, EC 2.6.1.83). Catalysed by LL-diaminopimelate aminotransferase: CFE53_02280.
6) LL-2,6-Diaminoheptanedioate <=> meso-2,6-Diaminoheptanedioate (R02735, EC 5.1.1.7). Catalysed by diaminopimelate epimerase: CFE53_04900.
7) meso-2,6-Diaminoheptanedioate => L-Lysine. meso-2,6-Diaminoheptanedioate <=> L-Lysine + CO2 (R00451, EC 4.1.1.20). Catalysed by diaminopimelate decarboxylase: lysA (CFE53_02515).

[Tryptophan biosynthesis, chorismate => tryptophan (module M00023, complete in this genome)]
1) Chorismate => Anthranilate. Chorismate + Ammonia <=> Anthranilate + Pyruvate + H2O (R00985, EC 4.1.3.27). Catalysed by anthranilate synthase component I: CFE53_03510; anthranilate synthase component II: CFE53_03515. Alternatively: Chorismate + L-Glutamine <=> Anthranilate + Pyruvate + L-Glutamate (R00986, EC 4.1.3.27). Catalysed by anthranilate synthase component I: CFE53_03510; anthranilate synthase component II: CFE53_03515.
2) Anthranilate => N-(5-Phospho-D-ribosyl)anthranilate. N-(5-Phospho-D-ribosyl)anthranilate + Diphosphate <=> Anthranilate + 5-Phospho-alpha-D-ribose 1-diphosphate (R01073, EC 2.4.2.18). Catalysed by anthranilate phosphoribosyltransferase: trpD (CFE53_00465).
3) N-(5-Phospho-D-ribosyl)anthranilate <=> 1-(2-Carboxyphenylamino)-1-deoxy-D-ribulose 5-phosphate (R03509, EC 5.3.1.24). Catalysed by phosphoribosylanthranilate isomerase: CFE53_02495.
4) 1-(2-Carboxyphenylamino)-1-deoxy-D-ribulose 5-phosphate => Indoleglycerol phosphate. 1-(2-Carboxyphenylamino)-1-deoxy-D-ribulose 5-phosphate <=> Indoleglycerol phosphate + CO2 + H2O (R03508, EC 4.1.1.48). Catalysed by indole-3-glycerol phosphate synthase: CFE53_00455.
5) Indoleglycerol phosphate => L-Tryptophan. L-Serine + Indoleglycerol phosphate <=> L-Tryptophan + D-Glyceraldehyde 3-phosphate + H2O (R02722, EC 4.2.1.20). Catalysed by tryptophan synthase alpha chain: CFE53_03505; tryptophan synthase beta chain: trpB (CFE53_03500).

[Threonine biosynthesis, aspartate => homoserine => threonine (module M00018, complete in this genome)]
1) L-Aspartate => 4-Phospho-L-aspartate. Reaction R00480 (CFE53_03945), as in step 1 of module M00527.
2) 4-Phospho-L-aspartate => L-Aspartate 4-semialdehyde. Reaction R02291 (asd), as in step 2 of module M00527.
3) L-Aspartate 4-semialdehyde => L-Homoserine. L-Homoserine + NAD+ <=> L-Aspartate 4-semialdehyde + NADH + H+ (R01773, EC 1.1.1.3). Catalysed by homoserine dehydrogenase: CFE53_06745. Alternatively: L-Homoserine + NADP+ <=> L-Aspartate 4-semialdehyde + NADPH + H+ (R01775, EC 1.1.1.3). Catalysed by homoserine dehydrogenase: CFE53_06745.
4) L-Homoserine => O-Phospho-L-homoserine. ATP + L-Homoserine <=> ADP + O-Phospho-L-homoserine (R01771, EC 2.7.1.39). Catalysed by homoserine kinase: CFE53_03545.
5) O-Phospho-L-homoserine => L-Threonine. O-Phospho-L-homoserine + H2O <=> L-Threonine + Orthophosphate (R01466, EC 4.2.3.1). Catalysed by threonine synthase: CFE53_05565.

[Ornithine biosynthesis, glutamate => ornithine (module M00028, complete in this genome)]
1) L-Glutamate => N-Acetyl-L-glutamate. Acetyl-CoA + L-Glutamate <=> CoA + N-Acetyl-L-glutamate (R00259, EC 2.3.1.1). Catalysed by glutamate N-acetyltransferase / amino-acid N-acetyltransferase: argJ (CFE53_00785).
2) N-Acetyl-L-glutamate => N-Acetyl-L-glutamate 5-phosphate. ATP + N-Acetyl-L-glutamate <=> ADP + N-Acetyl-L-glutamate 5-phosphate (R02649, EC 2.7.2.8). Catalysed by acetylglutamate kinase: argB (CFE53_04095).
3) N-Acetyl-L-glutamate 5-phosphate => N-Acetyl-L-glutamate 5-semialdehyde. N-Acetyl-L-glutamate 5-semialdehyde + Orthophosphate + NADP+ <=> N-Acetyl-L-glutamate 5-phosphate + NADPH + H+ (R03443, EC 1.2.1.38). Catalysed by N-acetyl-gamma-glutamyl-phosphate reductase: CFE53_05860.
4) N-Acetyl-L-glutamate 5-semialdehyde => N-Acetylornithine. N-Acetylornithine + 2-Oxoglutarate <=> N-Acetyl-L-glutamate 5-semialdehyde + L-Glutamate (R02283, EC 2.6.1.11). Catalysed by acetylornithine/N-succinyldiaminopimelate aminotransferase: CFE53_03830.
5) N-Acetylornithine => L-Ornithine. N-Acetylornithine + L-Glutamate <=> L-Ornithine + N-Acetyl-L-glutamate (R02282, EC 2.3.1.35). Catalysed by glutamate N-acetyltransferase / amino-acid N-acetyltransferase: argJ.

[Pentose phosphate pathway, non-oxidative phase, fructose-6P => ribose-5P (module M00007, complete in this genome)]
1) D-Fructose 6-phosphate + D-Glyceraldehyde 3-phosphate <=> D-Erythrose 4-phosphate + D-Xylulose 5-phosphate (R01067, EC 2.2.1.1). Catalysed by transketolase: CFE53_05245, CFE53_05255.
2) D-Erythrose 4-phosphate + D-Fructose 6-phosphate <=> Sedoheptulose 7-phosphate + D-Glyceraldehyde 3-phosphate. Sedoheptulose 7-phosphate + D-Glyceraldehyde 3-phosphate <=> D-Erythrose 4-phosphate + D-Fructose 6-phosphate (R08575, EC 2.2.1.2). Catalysed by transaldolase: fsa (CFE53_04080).
3) Sedoheptulose 7-phosphate + D-Glyceraldehyde 3-phosphate <=> D-Ribose 5-phosphate + D-Xylulose 5-phosphate (R01641, EC 2.2.1.1). Catalysed by transketolase: CFE53_05245, CFE53_05255.
4) D-Xylulose 5-phosphate <=> D-Ribulose 5-phosphate. D-Ribulose 5-phosphate <=> D-Xylulose 5-phosphate (R01529, EC 5.1.3.1). Catalysed by ribulose-phosphate 3-epimerase: rpe (CFE53_05250).
5) D-Ribulose 5-phosphate <=> D-Ribose 5-phosphate. Reaction R01056. No gene is listed for this step.

[Isoleucine biosynthesis, pyruvate => 2-oxobutanoate (module M00535, complete in this genome)]
1) Pyruvate => (R)-2-Methylmalate. Acetyl-CoA + Pyruvate + H2O <=> (R)-2-Methylmalate + CoA (R07399, EC 2.3.3.21). Catalysed by (R)-citramalate synthase: CFE53_03985.
2) (R)-2-Methylmalate => 2-Methylmaleate. (R)-2-Methylmalate <=> 2-Methylmaleate + H2O (R03896, EC 4.2.1.35). Catalysed by 3-isopropylmalate/(R)-2-methylmalate dehydratase large subunit: CFE53_02120; 3-isopropylmalate/(R)-2-methylmalate dehydratase small subunit: CFE53_05560.
3) 2-Methylmaleate => D-erythro-3-Methylmalate. 2-Methylmaleate + H2O <=> D-erythro-3-Methylmalate (R03898, EC 4.2.1.35). Catalysed by 3-isopropylmalate/(R)-2-methylmalate dehydratase large subunit: CFE53_02120; 3-isopropylmalate/(R)-2-methylmalate dehydratase small subunit: CFE53_05560.
4) D-erythro-3-Methylmalate => 2-Oxobutanoate. 2-Oxobutanoate + CO2 + NADH + H+ <=> D-erythro-3-Methylmalate + NAD+ (R00994, EC 1.1.1.85). Catalysed by 3-isopropylmalate dehydrogenase: CFE53_02290.

[Arginine biosynthesis, ornithine => arginine (module M00844, complete in this genome)]
1) Carbamoyl phosphate + L-Ornithine => L-Citrulline. Carbamoyl phosphate + L-Ornithine <=> Orthophosphate + L-Citrulline (R01398, EC 2.1.3.3). Catalysed by ornithine carbamoyltransferase: argF (CFE53_06325).
2) L-Citrulline + L-Aspartate => N-(L-Arginino)succinate. ATP + L-Citrulline + L-Aspartate <=> AMP + Diphosphate + N-(L-Arginino)succinate (R01954, EC 6.3.4.5). Catalysed by argininosuccinate synthase: CFE53_03305.
3) N-(L-Arginino)succinate => L-Arginine + Fumarate. N-(L-Arginino)succinate <=> Fumarate + L-Arginine (R01086, EC 4.3.2.1). Catalysed by argininosuccinate lyase: argH (CFE53_05335).

[Pentose phosphate pathway, archaea, fructose-6P => ribose-5P (module M00580, complete in this genome)]
1) D-Fructose 6-phosphate <=> D-arabino-Hex-3-ulose 6-phosphate. D-arabino-Hex-3-ulose 6-phosphate <=> D-Fructose 6-phosphate (R05339, EC 5.3.1.27). Catalysed by 6-phospho-3-hexuloisomerase: CFE53_04715.
2) D-arabino-Hex-3-ulose 6-phosphate <=> D-Ribulose 5-phosphate. D-Ribulose 5-phosphate + Formaldehyde <=> D-arabino-Hex-3-ulose 6-phosphate (R05338, EC 4.1.2.43). Catalysed by 3-hexulose-6-phosphate synthase: CFE53_02965; bifunctional enzyme Fae/Hps: CFE53_04300.
3) D-Ribulose 5-phosphate <=> D-Ribose 5-phosphate. Reaction R01056. No gene is listed for this step.

[Lysine biosynthesis, succinyl-DAP pathway, aspartate => lysine (module M00016, partly present)]
1) L-Aspartate => 4-Phospho-L-aspartate. Reaction R00480 (CFE53_03945), as in step 1 of module M00527.
2) 4-Phospho-L-aspartate => L-Aspartate 4-semialdehyde. Reaction R02291 (asd), as in step 2 of module M00527.
3) L-Aspartate 4-semialdehyde => (2S,4S)-4-Hydroxy-2,3,4,5-tetrahydrodipicolinate. Reaction R10147 (CFE53_05830), as in step 3 of module M00527.
4) (2S,4S)-4-Hydroxy-2,3,4,5-tetrahydrodipicolinate => 2,3,4,5-Tetrahydrodipicolinate. Reaction R04198 (dapB), as in step 4 of module M00527. Alternatively: Reaction R04199 (dapB), as in step 4 of module M00527.
5) 2,3,4,5-Tetrahydrodipicolinate => N-Succinyl-2-L-amino-6-oxoheptanedioate. Reaction R04365. No gene is listed for this step.
6) N-Succinyl-2-L-amino-6-oxoheptanedioate => N-Succinyl-LL-2,6-diaminoheptanedioate. N-Succinyl-LL-2,6-diaminoheptanedioate + 2-Oxoglutarate <=> N-Succinyl-2-L-amino-6-oxoheptanedioate + L-Glutamate (R04475, EC 2.6.1.17). Catalysed by acetylornithine/N-succinyldiaminopimelate aminotransferase: CFE53_03830.
7) N-Succinyl-LL-2,6-diaminoheptanedioate => LL-2,6-Diaminoheptanedioate. N-Succinyl-LL-2,6-diaminoheptanedioate + H2O <=> Succinate + LL-2,6-Diaminoheptanedioate (R02734, EC 3.5.1.18). Catalysed by succinyl-diaminopimelate desuccinylase: CFE53_02700.
8) LL-2,6-Diaminoheptanedioate => meso-2,6-Diaminoheptanedioate. Reaction R02735 (CFE53_04900), as in step 6 of module M00527.
9) meso-2,6-Diaminoheptanedioate => L-Lysine. Reaction R00451 (lysA), as in step 7 of module M00527.

[Histidine biosynthesis, PRPP => histidine (module M00026, partly present)]
1) 5-Phospho-alpha-D-ribose 1-diphosphate => 1-(5-Phospho-D-ribosyl)-ATP. 1-(5-Phospho-D-ribosyl)-ATP + Diphosphate <=> ATP + 5-Phospho-alpha-D-ribose 1-diphosphate (R01071, EC 2.4.2.17). Catalysed by ATP phosphoribosyltransferase: CFE53_04070.
2) 1-(5-Phospho-D-ribosyl)-ATP => Phosphoribosyl-AMP. 1-(5-Phospho-D-ribosyl)-ATP + H2O <=> Phosphoribosyl-AMP + Diphosphate (R04035, EC 3.6.1.31). Catalysed by phosphoribosyl-ATP pyrophosphohydrolase: CFE53_05790.
3) Phosphoribosyl-AMP => 5-(5-Phospho-D-ribosylaminoformimino)-1-(5-phosphoribosyl)-imidazole-4-carboxamide. Phosphoribosyl-AMP + H2O <=> 5-(5-Phospho-D-ribosylaminoformimino)-1-(5-phosphoribosyl)-imidazole-4-carboxamide (R04037, EC 3.5.4.19). Catalysed by phosphoribosyl-AMP cyclohydrolase: CFE53_01790.
4) 5-(5-Phospho-D-ribosylaminoformimino)-1-(5-phosphoribosyl)-imidazole-4-carboxamide <=> N-(5'-Phospho-D-1'-ribulosylformimino)-5-amino-1-(5''-phospho-D-ribosyl)-4-imidazolecarboxamide (R04640, EC 5.3.1.16). Catalysed by phosphoribosylformimino-5-aminoimidazole carboxamide ribotide isomerase: CFE53_02070, hisA (CFE53_03910).
5) N-(5'-Phospho-D-1'-ribulosylformimino)-5-amino-1-(5''-phospho-D-ribosyl)-4-imidazolecarboxamide => D-erythro-1-(Imidazol-4-yl)glycerol 3-phosphate. N-(5'-Phospho-D-1'-ribulosylformimino)-5-amino-1-(5''-phospho-D-ribosyl)-4-imidazolecarboxamide + L-Glutamine <=> D-erythro-1-(Imidazol-4-yl)glycerol 3-phosphate + 1-(5'-Phosphoribosyl)-5-amino-4-imidazolecarboxamide + L-Glutamate (R04558, EC 4.3.2.10). Catalysed by imidazole glycerol-phosphate synthase subunit HisF: hisF (CFE53_03760); imidazole glycerol-phosphate synthase subunit HisH: hisH (CFE53_05820).
6) D-erythro-1-(Imidazol-4-yl)glycerol 3-phosphate => 3-(Imidazol-4-yl)-2-oxopropyl phosphate. D-erythro-1-(Imidazol-4-yl)glycerol 3-phosphate <=> 3-(Imidazol-4-yl)-2-oxopropyl phosphate + H2O (R03457, EC 4.2.1.19). Catalysed by imidazoleglycerol-phosphate dehydratase: CFE53_05610.
7) 3-(Imidazol-4-yl)-2-oxopropyl phosphate => L-Histidinol phosphate. L-Histidinol phosphate + 2-Oxoglutarate <=> 3-(Imidazol-4-yl)-2-oxopropyl phosphate + L-Glutamate (R03243, EC 2.6.1.9). Catalysed by histidinol-phosphate aminotransferase: CFE53_05120.
8) L-Histidinol phosphate => L-Histidinol. Reaction R03013. No gene is listed for this step.
9) L-Histidinol => L-Histidinal. L-Histidinol + NAD+ <=> L-Histidinal + NADH + H+ (R03012, EC 1.1.1.23). Catalysed by histidinol dehydrogenase: hisD (CFE53_04195).
10) L-Histidinal => L-Histidine. L-Histidinal + H2O + NAD+ <=> L-Histidine + NADH + H+ (R01163, EC 1.1.1.23). Catalysed by histidinol dehydrogenase: hisD.

[Glycolysis, core module involving three-carbon compounds (module M00002, partly present)]
1) Glycerone phosphate <=> D-Glyceraldehyde 3-phosphate. D-Glyceraldehyde 3-phosphate <=> Glycerone phosphate (R01015, EC 5.3.1.1). Catalysed by triosephosphate isomerase (TIM): tpiA (CFE53_05115).
2) D-Glyceraldehyde 3-phosphate <=> 3-Phospho-D-glyceroyl phosphate. D-Glyceraldehyde 3-phosphate + Orthophosphate + NAD+ <=> 3-Phospho-D-glyceroyl phosphate + NADH + H+ (R01061, EC 1.2.1.59). Catalysed by glyceraldehyde-3-phosphate dehydrogenase (NAD(P)+) (phosphorylating): CFE53_02475. Alternatively: D-Glyceraldehyde 3-phosphate + Orthophosphate + NADP+ <=> 3-Phospho-D-glyceroyl phosphate + NADPH + H+ (R01063, EC 1.2.1.59). Catalysed by glyceraldehyde-3-phosphate dehydrogenase (NAD(P)+) (phosphorylating): CFE53_02475.
3) 3-Phospho-D-glyceroyl phosphate <=> 3-Phospho-D-glycerate. ATP + 3-Phospho-D-glycerate <=> ADP + 3-Phospho-D-glyceroyl phosphate (R01512, EC 2.7.2.3). Catalysed by phosphoglycerate kinase: pgk (CFE53_05160).
  Alternative to steps 2-3: D-Glyceraldehyde 3-phosphate => 3-Phospho-D-glycerate. D-Glyceraldehyde 3-phosphate + H2O + 2 Oxidized ferredoxin <=> 3-Phospho-D-glycerate + 2 H+ + 2 Reduced ferredoxin (R07159, EC 1.2.7.6). Catalysed by glyceraldehyde-3-phosphate dehydrogenase (ferredoxin): CFE53_04735.
4) 3-Phospho-D-glycerate <=> 2-Phospho-D-glycerate. 2-Phospho-D-glycerate <=> 3-Phospho-D-glycerate (R01518, EC 5.4.2.12). Catalysed by 2,3-bisphosphoglycerate-independent phosphoglycerate mutase: CFE53_03000.
5) 2-Phospho-D-glycerate <=> Phosphoenolpyruvate. 2-Phospho-D-glycerate <=> Phosphoenolpyruvate + H2O (R00658, EC 4.2.1.11). Catalysed by enolase 1/2/3: eno (CFE53_05655).
6) Phosphoenolpyruvate => Pyruvate. Reaction R00200. No gene is listed for this step.

[Shikimate pathway, phosphoenolpyruvate + erythrose-4P => chorismate (module M00022, partly present)]
1) Phosphoenolpyruvate + D-Erythrose 4-phosphate => 2-Dehydro-3-deoxy-D-arabino-heptonate 7-phosphate. Reaction R01826. No gene is listed for this step.
2) 2-Dehydro-3-deoxy-D-arabino-heptonate 7-phosphate => 3-Dehydroquinate. Reaction R03083. No gene is listed for this step.
3) 3-Dehydroquinate => 3-Dehydroshikimate. 3-Dehydroquinate <=> 3-Dehydroshikimate + H2O (R03084, EC 4.2.1.10). Catalysed by 3-dehydroquinate dehydratase I: aroD (CFE53_03440).
4) 3-Dehydroshikimate => Shikimate. Shikimate + NADP+ <=> 3-Dehydroshikimate + NADPH + H+ (R02413, EC 1.1.1.25). Catalysed by shikimate dehydrogenase: CFE53_03630.
5) Shikimate => Shikimate 3-phosphate. ATP + Shikimate <=> ADP + Shikimate 3-phosphate (R02412, EC 2.7.1.71). Catalysed by shikimate kinase: CFE53_05125.
6) Shikimate 3-phosphate => 5-O-(1-Carboxyvinyl)-3-phosphoshikimate. Phosphoenolpyruvate + Shikimate 3-phosphate <=> Orthophosphate + 5-O-(1-Carboxyvinyl)-3-phosphoshikimate (R03460, EC 2.5.1.19). Catalysed by 3-phosphoshikimate 1-carboxyvinyltransferase: aroA (CFE53_02390).
7) 5-O-(1-Carboxyvinyl)-3-phosphoshikimate => Chorismate. 5-O-(1-Carboxyvinyl)-3-phosphoshikimate <=> Chorismate + Orthophosphate (R01714, EC 4.2.3.5). Catalysed by chorismate synthase: aroC (CFE53_03955).

[Phenylalanine biosynthesis, chorismate => phenylpyruvate => phenylalanine (module M00024, partly present)]
1) Chorismate <=> Prephenate (R01715, EC 5.4.99.5). Catalysed by chorismate mutase: CFE53_04760.
2) Prephenate => Phenylpyruvate. Prephenate <=> Phenylpyruvate + H2O + CO2 (R01373, EC 4.2.1.51). Catalysed by prephenate dehydratase: CFE53_01870.
3) Phenylpyruvate => L-Phenylalanine. L-Phenylalanine + 2-Oxoglutarate <=> Phenylpyruvate + L-Glutamate (R00694, EC 2.6.1.1, 2.6.1.9). Catalysed by aspartate aminotransferase: CFE53_03530; histidinol-phosphate aminotransferase: CFE53_05120.

[Tyrosine biosynthesis, chorismate => HPP => tyrosine (module M00025, partly present)]
1) Chorismate => Prephenate. Reaction R01715 (CFE53_04760), as in step 1 of module M00024.
2) Prephenate => 3-(4-Hydroxyphenyl)pyruvate. Prephenate + NAD+ <=> 3-(4-Hydroxyphenyl)pyruvate + CO2 + NADH + H+ (R01728, EC 1.3.1.12). Catalysed by prephenate dehydrogenase: CFE53_01345.
3) 3-(4-Hydroxyphenyl)pyruvate => L-Tyrosine. L-Tyrosine + 2-Oxoglutarate <=> 3-(4-Hydroxyphenyl)pyruvate + L-Glutamate (R00734, EC 2.6.1.1, 2.6.1.9). Catalysed by aspartate aminotransferase: CFE53_03530; histidinol-phosphate aminotransferase: CFE53_05120.

[Serine biosynthesis, glycerate-3P => serine (module M00020, partly present)]
1) 3-Phospho-D-glycerate <=> 3-Phosphonooxypyruvate. 3-Phospho-D-glycerate + NAD+ <=> 3-Phosphonooxypyruvate + NADH + H+ (R01513, EC 1.1.1.95). Catalysed by D-3-phosphoglycerate dehydrogenase / 2-oxoglutarate reductase: CFE53_06715.
2) 3-Phosphonooxypyruvate <=> O-Phospho-L-serine. Reaction R04173. No gene is listed for this step.
3) O-Phospho-L-serine => L-Serine. O-Phospho-L-serine + H2O <=> L-Serine + Orthophosphate (R00582, EC 3.1.3.3). Catalysed by phosphoserine phosphatase: serB (CFE53_01550).

[Further reactions]
  L-Homocysteine => L-Methionine. 5-Methyltetrahydropteroyltri-L-glutamate + L-Homocysteine <=> Tetrahydropteroyltri-L-glutamate + L-Methionine (R04405, EC 2.1.1.14). Catalysed by 5-methyltetrahydropteroyltriglutamate--homocysteine methyltransferase: CFE53_00870.
  L-Methionine => S-Adenosyl-L-methionine. Orthophosphate + Diphosphate + S-Adenosyl-L-methionine <=> ATP + L-Methionine + H2O (R00177, EC 2.5.1.6). Catalysed by S-adenosylmethionine synthetase: CFE53_00025.
  2-Oxoglutarate + Acetyl-CoA => (R)-2-Hydroxybutane-1,2,4-tricarboxylate. Acetyl-CoA + H2O + 2-Oxoglutarate <=> (R)-2-Hydroxybutane-1,2,4-tricarboxylate + CoA (R00271, EC 2.3.3.14). Catalysed by methanogen homocitrate synthase: aksA (CFE53_04770).
  (R)-2-Hydroxybutane-1,2,4-tricarboxylate => (Z)-But-1-ene-1,2,4-tricarboxylate. (R)-2-Hydroxybutane-1,2,4-tricarboxylate <=> (Z)-But-1-ene-1,2,4-tricarboxylate + H2O (R03444, EC 4.2.1.114). Catalysed by methanogen homoaconitase large subunit: CFE53_05095; methanogen homoaconitase small subunit: CFE53_04745.
  (Z)-But-1-ene-1,2,4-tricarboxylate => Homoisocitrate. Homoisocitrate <=> (Z)-But-1-ene-1,2,4-tricarboxylate + H2O (R04371, EC 4.2.1.114). Catalysed by methanogen homoaconitase large subunit: CFE53_05095; methanogen homoaconitase small subunit: CFE53_04745.
  (R)-2-Hydroxybutane-1,2,4-tricarboxylate <=> Homoisocitrate (R09720, EC 4.2.1.114). Catalysed by methanogen homoaconitase large subunit: CFE53_05095; methanogen homoaconitase small subunit: CFE53_04745.
  Homoisocitrate => 2-Oxoadipate. Homoisocitrate + NAD+ <=> 2-Oxoadipate + CO2 + NADH + H+ (R01934, EC 1.1.1.87). Catalysed by methanogen homoisocitrate dehydrogenase: CFE53_02585.
  L-Glutamate => LysW-L-glutamate. L-Glutamate + alpha-Aminoadipate carrier protein LysW + ATP <=> LysW-L-glutamate + ADP + Orthophosphate (R10929, EC 6.3.2.60). Catalysed by glutamate---[amino group carrier protein] ligase: CFE53_00515.
  D-Fructose 1,6-bisphosphate <=> D-Glyceraldehyde 3-phosphate. D-Fructose 1,6-bisphosphate <=> Glycerone phosphate + D-Glyceraldehyde 3-phosphate (R01068, EC 4.1.2.13). Catalysed by fructose 1,6-bisphosphate aldolase/phosphatase: CFE53_05920; fructose-bisphosphate aldolase / 2-amino-3,7-dideoxy-D-threo-hept-6-ulosonate synthase: CFE53_05110.
  L-Arogenate => L-Phenylalanine. L-Arogenate <=> L-Phenylalanine + H2O + CO2 (R00691, EC 4.2.1.51). Catalysed by prephenate dehydratase: CFE53_01870.
  D-Ribose 5-phosphate => 5-Phospho-alpha-D-ribose 1-diphosphate. ATP + D-Ribose 5-phosphate <=> AMP + 5-Phospho-alpha-D-ribose 1-diphosphate (R01049, EC 2.7.6.1). Catalysed by ribose-phosphate pyrophosphokinase: CFE53_05965.
  Pyruvate => Oxaloacetate. ATP + Pyruvate + HCO3- <=> ADP + Orthophosphate + Oxaloacetate (R00344, EC 6.4.1.1). Catalysed by pyruvate carboxylase subunit A: accC (CFE53_03675); pyruvate carboxylase subunit B: oadA (CFE53_03680).
  3-Methyl-2-oxobutanoic acid => alpha-Isopropylmalate. alpha-Isopropylmalate + CoA <=> Acetyl-CoA + 3-Methyl-2-oxobutanoic acid + H2O (R01213, EC 2.3.3.13). Catalysed by 2-isopropylmalate synthase: CFE53_02685.
  alpha-Isopropylmalate => (2R,3S)-3-Isopropylmalate. (2R,3S)-3-Isopropylmalate <=> alpha-Isopropylmalate (R10170, EC 4.2.1.33). Catalysed by 3-isopropylmalate/(R)-2-methylmalate dehydratase large subunit: CFE53_02120; 3-isopropylmalate/(R)-2-methylmalate dehydratase small subunit: CFE53_05560.
  (2R,3S)-3-Isopropylmalate => 4-Methyl-2-oxopentanoate. (2R,3S)-3-Isopropylmalate + NAD+ <=> 4-Methyl-2-oxopentanoate + CO2 + NADH + H+ (R10052, EC 1.1.1.85). Catalysed by 3-isopropylmalate dehydrogenase: CFE53_02290.
  L-Aspartate <=> Oxaloacetate. L-Aspartate + 2-Oxoglutarate <=> Oxaloacetate + L-Glutamate (R00355, EC 2.6.1.1). Catalysed by aspartate aminotransferase: CFE53_03530.
  L-Aspartate => L-Asparagine. ATP + L-Aspartate + L-Glutamine + H2O <=> AMP + Diphosphate + L-Asparagine + L-Glutamate (R00578, EC 6.3.5.4). Catalysed by asparagine synthase (glutamine-hydrolysing): asnB (CFE53_01685), asnB (CFE53_06805).
  L-Glutamate => L-Glutamine. ATP + L-Glutamate + Ammonia <=> ADP + Orthophosphate + L-Glutamine (R00253, EC 6.3.1.2). Catalysed by glutamine synthetase: glnA (CFE53_04660).
  2-Oxoglutarate <=> L-Glutamate. L-Alanine + 2-Oxoglutarate <=> Pyruvate + L-Glutamate (R00258, EC 2.6.1.2). Catalysed by alanine-synthesizing transaminase: CFE53_02750.
  D-Fructose 6-phosphate <=> D-Fructose 1,6-bisphosphate. ADP + D-Fructose 6-phosphate <=> AMP + D-Fructose 1,6-bisphosphate (R05805, EC 2.7.1.146). Catalysed by ADP-dependent phosphofructokinase/glucokinase: CFE53_04560.
  L-Histidinol => L-Histidine. L-Histidinol + 2 NAD+ + H2O <=> L-Histidine + 2 NADH + 2 H+ (R01158, EC 1.1.1.23). Catalysed by histidinol dehydrogenase: hisD.
  L-Leucine <=> 4-Methyl-2-oxopentanoate. L-Leucine + 2-Oxoglutarate <=> 4-Methyl-2-oxopentanoate + L-Glutamate (R01090, EC 2.6.1.42). Catalysed by branched-chain amino acid aminotransferase: CFE53_02975.

[Modules complete in this genome]
  Lysine biosynthesis, DAP aminotransferase pathway, aspartate => lysine (M00527)
  Valine/isoleucine biosynthesis, pyruvate => valine / 2-oxobutanoate => isoleucine (M00019)
  Tryptophan biosynthesis, chorismate => tryptophan (M00023)
  Ornithine biosynthesis, glutamate => ornithine (M00028)
  PRPP biosynthesis, ribose-5P => PRPP (M00005)
  Pentose phosphate pathway, non-oxidative phase, fructose-6P => ribose-5P (M00007)
  Threonine biosynthesis, aspartate => homoserine => threonine (M00018)
  Isoleucine biosynthesis, pyruvate => 2-oxobutanoate (M00535)
  2-Oxocarboxylic acid chain extension, 2-oxoglutarate => 2-oxoadipate => 2-oxopimelate => 2-oxosuberate (M00608)
  Pentose phosphate pathway, archaea, fructose-6P => ribose-5P (M00580)
  Leucine biosynthesis, 2-oxoisovalerate => 2-oxoisocaproate (M00432)
  Arginine biosynthesis, ornithine => arginine (M00844)
